One subsystem of 93061.132 (emmamglass/PATHGENN), a genome-scale metabolic model of Staphylococcus aureus subsp. aureus NCTC 8325: 3 reactions and 1 gene.
The model file names no subsystems; reactions are grouped by the subsystem or pathway that their identifiers have in BiGG, VMH, KEGG or MetaCyc, so a group may be only a fragment of its pathway.
Gene identifiers with a prefix, such as sao:SAOUHSC_00195, appear to be sequence matches in KEGG and can belong to other species.

- (+)-7-Isojasmonic acid CoA + Acetyl-CoA <=> 3-Oxo-OPC4-CoA + CoA in the cytosol. rxn07689 (EC 2.3.1.16), encoded by sao:SAOUHSC_00195.
- OPC6-CoA + Acetyl-CoA <=> 3-Oxo-OPC8-CoA + CoA in the cytosol. rxn07681 (EC 2.3.1.16), encoded by sao:SAOUHSC_00195.
- OPC4-CoA + Acetyl-CoA <=> 3-Oxo-OPC6-CoA + CoA in the cytosol. rxn07685 (EC 2.3.1.16), encoded by sao:SAOUHSC_00195.

Subsystem: alpha-Linolenic acid metabolism